Carbon metabolism - Salinispora arenicola
KEGG pathway saq01200
Organism: Salinispora arenicola (Prokaryotes > Bacteria > Actinomycetota > Salinispora)
The steps and any description are KEGG's general ones. This genome's genes are matched to them by orthology.
Class: Pathway map

Pentose phosphate pathway (Pentose phosphate cycle) (module M00004, complete in this genome)
1. beta-D-Glucose 6-phosphate => D-Glucono-1,5-lactone 6-phosphate. beta-D-Glucose 6-phosphate + NADP+ <=> D-Glucono-1,5-lactone 6-phosphate + NADPH + H+ (R02736, EC 1.1.1.363, 1.1.1.49). Catalysed by glucose-6-phosphate 1-dehydrogenase: Sare_1660, Sare_3319. Alternatively: beta-D-Glucose 6-phosphate + NAD+ <=> D-Glucono-1,5-lactone 6-phosphate + NADH + H+ (R10907, EC 1.1.1.363). Catalysed by glucose-6-phosphate 1-dehydrogenase: Sare_1660, Sare_3319.
2. D-Glucono-1,5-lactone 6-phosphate => 6-Phospho-D-gluconate. D-Glucono-1,5-lactone 6-phosphate + H2O <=> 6-Phospho-D-gluconate (R02035, EC 3.1.1.31). Catalysed by 6-phosphogluconolactonase: Sare_3321; 6-phosphogluconolactonase: Sare_3976.
3. 6-Phospho-D-gluconate => D-Ribulose 5-phosphate. 6-Phospho-D-gluconate + NADP+ <=> D-Ribulose 5-phosphate + CO2 + NADPH + H+ (R01528, EC 1.1.1.44). Catalysed by 6-phosphogluconate dehydrogenase: Sare_0003, Sare_3824. Alternatively: 6-Phospho-D-gluconate + NAD+ <=> D-Ribulose 5-phosphate + CO2 + NADH + H+ (R10221, EC 1.1.1.343). Catalysed by 6-phosphogluconate dehydrogenase: Sare_0003, Sare_3824.
4. D-Ribulose 5-phosphate <=> D-Xylulose 5-phosphate (R01529, EC 5.1.3.1). Catalysed by ribulose-phosphate 3-epimerase: Sare_1865.
5. From the product of step 3: D-Ribulose 5-phosphate <=> D-Ribose 5-phosphate. D-Ribose 5-phosphate <=> D-Ribulose 5-phosphate (R01056, EC 5.3.1.6). Catalysed by ribose 5-phosphate isomerase B: Sare_3889.
6. D-Ribose 5-phosphate + D-Xylulose 5-phosphate <=> Sedoheptulose 7-phosphate + D-Glyceraldehyde 3-phosphate. Sedoheptulose 7-phosphate + D-Glyceraldehyde 3-phosphate <=> D-Ribose 5-phosphate + D-Xylulose 5-phosphate (R01641, EC 2.2.1.1). Catalysed by transketolase: Sare_1272, Sare_1273, Sare_3316, Sare_4985, Sare_4986.
7. Sedoheptulose 7-phosphate + D-Glyceraldehyde 3-phosphate <=> D-Erythrose 4-phosphate + D-Fructose 6-phosphate (R08575, EC 2.2.1.2). Catalysed by transaldolase: Sare_3317; transaldolase / glucose-6-phosphate isomerase: Sare_3318.
8. D-Erythrose 4-phosphate + D-Xylulose 5-phosphate <=> D-Fructose 6-phosphate + D-Glyceraldehyde 3-phosphate. D-Fructose 6-phosphate + D-Glyceraldehyde 3-phosphate <=> D-Erythrose 4-phosphate + D-Xylulose 5-phosphate (R01067, EC 2.2.1.1). Catalysed by transketolase: Sare_1272, Sare_1273, Sare_3316, Sare_4985, Sare_4986.
9. D-Fructose 6-phosphate <=> alpha-D-Glucose 6-phosphate. alpha-D-Glucose 6-phosphate <=> D-Fructose 6-phosphate (R13199, EC 5.3.1.9). Catalysed by glucose-6-phosphate isomerase: Sare_3318; glucose/mannose-6-phosphate isomerase: Sare_0900.
10. alpha-D-Glucose 6-phosphate <=> beta-D-Glucose 6-phosphate (R02739, EC 5.3.1.9). Catalysed by glucose-6-phosphate isomerase: Sare_3318; glucose/mannose-6-phosphate isomerase: Sare_0900.

Glycolysis (Embden-Meyerhof pathway), glucose => pyruvate (module M00001, complete in this genome)
1. alpha-D-Glucose => alpha-D-Glucose 6-phosphate. ATP + alpha-D-Glucose <=> ADP + alpha-D-Glucose 6-phosphate (R01786, EC 2.7.1.2). Catalysed by glucokinase: Sare_0287, Sare_3506, Sare_4775.
2. alpha-D-Glucose 6-phosphate <=> D-Fructose 6-phosphate. Reaction R13199 (Sare_3318, Sare_0900), as in step 9 of module M00004.
3. D-Fructose 6-phosphate => D-Fructose 1,6-bisphosphate. ATP + D-Fructose 6-phosphate <=> ADP + D-Fructose 1,6-bisphosphate (R00756, EC 2.7.1.11). Catalysed by ATP-dependent phosphofructokinase / diphosphate-dependent phosphofructokinase: Sare_3497.
4. D-Fructose 1,6-bisphosphate <=> Glycerone phosphate + D-Glyceraldehyde 3-phosphate (R01068, EC 4.1.2.13). Catalysed by fructose-bisphosphate aldolase, class II: Sare_0135.
5. Glycerone phosphate <=> D-Glyceraldehyde 3-phosphate. D-Glyceraldehyde 3-phosphate <=> Glycerone phosphate (R01015, EC 5.3.1.1). Catalysed by triosephosphate isomerase (TIM): Sare_3323.
6. D-Glyceraldehyde 3-phosphate <=> 3-Phospho-D-glyceroyl phosphate. D-Glyceraldehyde 3-phosphate + Orthophosphate + NAD+ <=> 3-Phospho-D-glyceroyl phosphate + NADH + H+ (R01061, EC 1.2.1.12). Catalysed by glyceraldehyde 3-phosphate dehydrogenase (phosphorylating): Sare_3325.
7. 3-Phospho-D-glyceroyl phosphate <=> 3-Phospho-D-glycerate. ATP + 3-Phospho-D-glycerate <=> ADP + 3-Phospho-D-glyceroyl phosphate (R01512, EC 2.7.2.3). Catalysed by phosphoglycerate kinase: Sare_3324.
8. 3-Phospho-D-glycerate <=> 2-Phospho-D-glycerate. 2-Phospho-D-glycerate <=> 3-Phospho-D-glycerate (R01518, EC 5.4.2.11). Catalysed by 2,3-bisphosphoglycerate-dependent phosphoglycerate mutase: Sare_0402.
9. 2-Phospho-D-glycerate <=> Phosphoenolpyruvate. 2-Phospho-D-glycerate <=> Phosphoenolpyruvate + H2O (R00658, EC 4.2.1.11). Catalysed by enolase 1/2/3: Sare_0833.
10. Phosphoenolpyruvate => Pyruvate. ATP + Pyruvate <=> ADP + Phosphoenolpyruvate (R00200, EC 2.7.1.40). Catalysed by pyruvate kinase: Sare_3385.

Citrate cycle (TCA cycle, Krebs cycle) (module M00009, complete in this genome)
1. Acetyl-CoA + Oxaloacetate <=> Citrate. Citrate + CoA <=> Acetyl-CoA + H2O + Oxaloacetate (R00351, EC 2.3.3.1). Catalysed by citrate synthase: Sare_0511, Sare_2284.
2. Citrate => Isocitrate. Citrate <=> cis-Aconitate + H2O (R01325, EC 4.2.1.3). Catalysed by aconitate hydratase: Sare_3289. Then: Isocitrate <=> cis-Aconitate + H2O (R01900, EC 4.2.1.3). Catalysed by aconitate hydratase: Sare_3289. Alternatively: Citrate <=> Isocitrate (R01324, EC 4.2.1.3). Catalysed by aconitate hydratase: Sare_3289.
3. Isocitrate => 2-Oxoglutarate. Isocitrate + NADP+ <=> Oxalosuccinate + NADPH + H+ (R01899, EC 1.1.1.42). Catalysed by isocitrate dehydrogenase: Sare_4173. Then: Oxalosuccinate <=> 2-Oxoglutarate + CO2 (R00268, EC 1.1.1.42). Catalysed by isocitrate dehydrogenase: Sare_4173. Alternatively: Isocitrate + NADP+ <=> 2-Oxoglutarate + CO2 + NADPH + H+ (R00267, EC 1.1.1.42). Catalysed by isocitrate dehydrogenase: Sare_4173.
4. 2-Oxoglutarate + Enzyme N6-(lipoyl)lysine => [Dihydrolipoyllysine-residue succinyltransferase] S-succinyldihydrolipoyllysine. 2-Oxoglutarate + Thiamin diphosphate <=> 3-Carboxy-1-hydroxypropyl-ThPP + CO2 (R00621, EC 1.2.4.2). Catalysed by multifunctional 2-oxoglutarate metabolism enzyme: Sare_4070. Then: 3-Carboxy-1-hydroxypropyl-ThPP + Enzyme N6-(lipoyl)lysine <=> [Dihydrolipoyllysine-residue succinyltransferase] S-succinyldihydrolipoyllysine + Thiamin diphosphate (R03316, EC 1.2.4.2). Catalysed by multifunctional 2-oxoglutarate metabolism enzyme: Sare_4070. Alternatively: 2-Oxoglutarate + Enzyme N6-(lipoyl)lysine <=> [Dihydrolipoyllysine-residue succinyltransferase] S-succinyldihydrolipoyllysine + CO2 (R01700, EC 1.2.4.2). Catalysed by multifunctional 2-oxoglutarate metabolism enzyme: Sare_4070.
5. [Dihydrolipoyllysine-residue succinyltransferase] S-succinyldihydrolipoyllysine => Succinyl-CoA + Enzyme N6-(dihydrolipoyl)lysine. Succinyl-CoA + Enzyme N6-(dihydrolipoyl)lysine <=> CoA + [Dihydrolipoyllysine-residue succinyltransferase] S-succinyldihydrolipoyllysine (R02570, EC 2.3.1.61). Catalysed by multifunctional 2-oxoglutarate metabolism enzyme: Sare_4070.
6. Enzyme N6-(dihydrolipoyl)lysine => Enzyme N6-(lipoyl)lysine. Enzyme N6-(dihydrolipoyl)lysine + NAD+ <=> Enzyme N6-(lipoyl)lysine + NADH + H+ (R07618, EC 1.8.1.4). Catalysed by dihydrolipoyl dehydrogenase: Sare_3551.
Alternative to steps 4-5: 2-Oxoglutarate <=> Succinyl-CoA. 2 Reduced ferredoxin + Succinyl-CoA + CO2 + 2 H+ <=> 2 Oxidized ferredoxin + 2-Oxoglutarate + CoA (R01197, EC 1.2.7.11, 1.2.7.3). Catalysed by 2-oxoglutarate/2-oxoacid ferredoxin oxidoreductase subunit alpha: Sare_0646; 2-oxoglutarate/2-oxoacid ferredoxin oxidoreductase subunit beta: Sare_0645.
7. Succinyl-CoA <=> Succinate. ATP + Succinate + CoA <=> ADP + Orthophosphate + Succinyl-CoA (R00405, EC 6.2.1.5). Catalysed by succinyl-CoA synthetase alpha subunit: Sare_4202; succinyl-CoA synthetase beta subunit: Sare_4203.
8. Succinate <=> Fumarate. Quinone + Succinate <=> Hydroquinone + Fumarate (R02164, EC 1.3.5.1). Catalysed by succinate dehydrogenase flavoprotein subunit: Sare_1706, Sare_4150; succinate dehydrogenase iron-sulfur subunit: Sare_1705, Sare_4151; succinate dehydrogenase cytochrome b subunit: Sare_1707.
9. Fumarate <=> (S)-Malate. (S)-Malate <=> Fumarate + H2O (R01082, EC 4.2.1.2). Catalysed by fumarate hydratase, class I: Sare_4675; fumarate hydratase, class II: Sare_4674.
10. (S)-Malate <=> Oxaloacetate. (S)-Malate + NAD+ <=> Oxaloacetate + NADH + H+ (R00342, EC 1.1.1.37). Catalysed by malate dehydrogenase: Sare_4174.

Glycine cleavage system (module M00621, complete in this genome)
1. Glycine + Lipoylprotein <=> [Protein]-S8-aminomethyldihydrolipoyllysine + CO2 (R03425, EC 1.4.4.2). Catalysed by glycine cleavage system P protein (glycine dehydrogenase): Sare_2515.
2. [Protein]-S8-aminomethyldihydrolipoyllysine + Tetrahydrofolate <=> Dihydrolipoylprotein + 5,10-Methylenetetrahydrofolate + Ammonia (R04125, EC 2.1.2.10). Catalysed by glycine cleavage system T protein (aminomethyltransferase): Sare_3548.
3. Dihydrolipoylprotein => Lipoylprotein. Dihydrolipoylprotein + NAD+ <=> Lipoylprotein + NADH + H+ (R03815, EC 1.8.1.4). Catalysed by dihydrolipoyl dehydrogenase: Sare_3551.
4. From the substrate of step 2: Glycine + Tetrahydrofolate => Ammonia + 5,10-Methylenetetrahydrofolate. Glycine + Tetrahydrofolate + NAD+ <=> 5,10-Methylenetetrahydrofolate + Ammonia + CO2 + NADH + H+ (R01221, EC 1.4.1.27). Catalysed by glycine cleavage system P protein (glycine dehydrogenase): Sare_2515; dihydrolipoyl dehydrogenase: Sare_3551; glycine cleavage system T protein (aminomethyltransferase): Sare_3548; glycine cleavage system H protein: Sare_2521.

Phosphate acetyltransferase-acetate kinase pathway, acetyl-CoA => acetate (module M00579, complete in this genome)
1. Acetyl-CoA <=> Acetyl phosphate. Acetyl-CoA + Orthophosphate <=> CoA + Acetyl phosphate (R00230, EC 2.3.1.8). Catalysed by phosphate acetyltransferase: Sare_4072.
2. Acetyl phosphate <=> Acetate. ATP + Acetate <=> ADP + Acetyl phosphate (R00315, EC 2.7.2.1). Catalysed by acetate kinase: Sare_4073.

Reductive pentose phosphate cycle (Calvin cycle) (module M00165, partly present)
1. CO2 + D-Ribulose 1,5-bisphosphate => 3-Phospho-D-glycerate. Reaction R00024. No gene is listed for this step.
2. 3-Phospho-D-glycerate <=> 3-Phospho-D-glyceroyl phosphate. Reaction R01512 (Sare_3324), as in step 7 of module M00001.
3. 3-Phospho-D-glyceroyl phosphate <=> D-Glyceraldehyde 3-phosphate. Reaction R01061 (Sare_3325), as in step 6 of module M00001.
4. D-Glyceraldehyde 3-phosphate <=> Glycerone phosphate. Reaction R01015 (Sare_3323), as in step 5 of module M00001.
5. D-Glyceraldehyde 3-phosphate + Glycerone phosphate <=> D-Fructose 1,6-bisphosphate. Reaction R01068 (Sare_0135), as in step 4 of module M00001.
6. D-Fructose 1,6-bisphosphate => D-Fructose 6-phosphate. D-Fructose 1,6-bisphosphate + H2O <=> D-Fructose 6-phosphate + Orthophosphate (R00762, EC 3.1.3.11). Catalysed by fructose-1,6-bisphosphatase II: Sare_0820.
7. D-Fructose 6-phosphate + D-Glyceraldehyde 3-phosphate <=> D-Erythrose 4-phosphate + D-Xylulose 5-phosphate. Reaction R01067 (Sare_1272, Sare_1273, Sare_3316, Sare_4985, Sare_4986), as in step 8 of module M00004.
8. D-Erythrose 4-phosphate + Glycerone phosphate => Sedoheptulose 1,7-bisphosphate. Sedoheptulose 1,7-bisphosphate <=> Glycerone phosphate + D-Erythrose 4-phosphate (R01829, EC 4.1.2.13). Catalysed by fructose-bisphosphate aldolase, class II: Sare_0135.
9. From the product of step 7: D-Erythrose 4-phosphate + D-Fructose 6-phosphate <=> Sedoheptulose 7-phosphate + D-Glyceraldehyde 3-phosphate. Reaction R08575 (Sare_3317, Sare_3318), as in step 7 of module M00004.
10. From the product of step 8: Sedoheptulose 1,7-bisphosphate => Sedoheptulose 7-phosphate. Reaction R01845. No gene is listed for this step.
11. Sedoheptulose 7-phosphate + D-Glyceraldehyde 3-phosphate <=> D-Ribose 5-phosphate + D-Xylulose 5-phosphate. Reaction R01641 (Sare_1272, Sare_1273, Sare_3316, Sare_4985, Sare_4986), as in step 6 of module M00004.
12. D-Ribose 5-phosphate <=> D-Ribulose 5-phosphate. Reaction R01056 (Sare_3889), as in step 5 of module M00004.
13. From the product of step 11: D-Xylulose 5-phosphate <=> D-Ribulose 5-phosphate. Reaction R01529 (Sare_1865), as in step 4 of module M00004.
14. D-Ribulose 5-phosphate => D-Ribulose 1,5-bisphosphate. Reaction R01523. No gene is listed for this step.

Reductive citrate cycle (Arnon-Buchanan cycle) (module M00173, partly present)
1. Acetyl-CoA <=> Pyruvate. 2 Reduced ferredoxin + Acetyl-CoA + CO2 + 2 H+ <=> 2 Oxidized ferredoxin + Pyruvate + CoA (R01196, EC 1.2.7.11). Catalysed by 2-oxoglutarate/2-oxoacid ferredoxin oxidoreductase subunit alpha: Sare_0646; 2-oxoglutarate/2-oxoacid ferredoxin oxidoreductase subunit beta: Sare_0645.
2. Pyruvate => Phosphoenolpyruvate. ATP + Pyruvate + H2O <=> AMP + Phosphoenolpyruvate + Orthophosphate (R00199, EC 2.7.9.2). Catalysed by pyruvate, water dikinase: Sare_4547. Alternatively: ATP + Pyruvate + Orthophosphate <=> AMP + Phosphoenolpyruvate + Diphosphate (R00206, EC 2.7.9.1). Catalysed by pyruvate, orthophosphate dikinase: Sare_3806.
3. Phosphoenolpyruvate => Oxaloacetate. Orthophosphate + Oxaloacetate <=> H2O + Phosphoenolpyruvate + CO2 (R00345, EC 4.1.1.31). Catalysed by phosphoenolpyruvate carboxylase: Sare_0828.
4. Oxaloacetate <=> (S)-Malate. Reaction R00342 (Sare_4174), as in step 10 of module M00009.
5. (S)-Malate <=> Fumarate. Reaction R01082 (Sare_4675, Sare_4674), as in step 9 of module M00009.
6. Fumarate <=> Succinate. Reaction R02164 (Sare_1706, Sare_4150, Sare_1705, Sare_4151, Sare_1707), as in step 8 of module M00009.
7. Succinate <=> Succinyl-CoA. Reaction R00405 (Sare_4202, Sare_4203), as in step 7 of module M00009.
8. Succinyl-CoA <=> 2-Oxoglutarate. Reaction R01197 (Sare_0646, Sare_0645), as in the alternative to steps 4-5 of module M00009.
9. 2-Oxoglutarate <=> Isocitrate. Reaction R00267 (Sare_4173), as in step 3 of module M00009.
10. Isocitrate => cis-Aconitate. Reaction R01900 (Sare_3289), as in step 2 of module M00009.
11. cis-Aconitate => Citrate. Reaction R01325 (Sare_3289), as in step 2 of module M00009.
12. Citrate => (3S)-Citryl-CoA. Reaction R01322. No gene is listed for this step.
13. (3S)-Citryl-CoA => Oxaloacetate + Acetyl-CoA. Reaction R00354. No gene is listed for this step.

Methylcitrate cycle (module M00982, partly present)
1. Oxaloacetate + Propanoyl-CoA <=> 2-Methylcitrate. Reaction R00931. No gene is listed for this step.
2. 2-Methylcitrate => 2-Methyl-trans-aconitate. Reaction R11263. No gene is listed for this step.
3. 2-Methyl-trans-aconitate => (Z)-But-2-ene-1,2,3-tricarboxylate. Reaction R11264. No gene is listed for this step.
Alternative to steps 2-3: 2-Methylcitrate => (Z)-But-2-ene-1,2,3-tricarboxylate. 2-Methylcitrate <=> (Z)-But-2-ene-1,2,3-tricarboxylate + H2O (R04424, EC 4.2.1.79). Catalysed by 2-methylcitrate dehydratase: Sare_1027.
4. (Z)-But-2-ene-1,2,3-tricarboxylate <=> (2S,3R)-3-Hydroxybutane-1,2,3-tricarboxylate. (2S,3R)-3-Hydroxybutane-1,2,3-tricarboxylate <=> (Z)-But-2-ene-1,2,3-tricarboxylate + H2O (R04425, EC 4.2.1.99). Catalysed by aconitate hydratase A / 2-methylisocitrate dehydratase: Sare_3289.
5. (2S,3R)-3-Hydroxybutane-1,2,3-tricarboxylate <=> Succinate. Reaction R00409. No gene is listed for this step.
6. Succinate <=> Fumarate. Reaction R02164 (Sare_1706, Sare_4150, Sare_1705, Sare_4151, Sare_1707), as in step 8 of module M00009.
7. Fumarate <=> (S)-Malate. Reaction R01082 (Sare_4675, Sare_4674), as in step 9 of module M00009.
8. (S)-Malate <=> Oxaloacetate. Reaction R00342 (Sare_4174), as in step 10 of module M00009.

Semi-phosphorylative Entner-Doudoroff pathway, gluconate => glycerate-3P (module M00308, partly present)
1. D-Gluconic acid => 2-Dehydro-3-deoxy-D-gluconate. Reaction R01538. No gene is listed for this step.
2. 2-Dehydro-3-deoxy-D-gluconate => 2-Dehydro-3-deoxy-6-phospho-D-gluconate. ATP + 2-Dehydro-3-deoxy-D-gluconate <=> ADP + 2-Dehydro-3-deoxy-6-phospho-D-gluconate (R01541, EC 2.7.1.45). Catalysed by 2-dehydro-3-deoxygluconokinase: Sare_3006.
3. 2-Dehydro-3-deoxy-6-phospho-D-gluconate <=> D-Glyceraldehyde 3-phosphate + Pyruvate (R05605, EC 4.1.2.14). Catalysed by 2-dehydro-3-deoxyphosphogluconate aldolase / (4S)-4-hydroxy-2-oxoglutarate aldolase: Sare_3005.
4. D-Glyceraldehyde 3-phosphate <=> 3-Phospho-D-glyceroyl phosphate. Reaction R01061 (Sare_3325), as in step 6 of module M00001.
5. 3-Phospho-D-glyceroyl phosphate <=> 3-Phospho-D-glycerate. Reaction R01512 (Sare_3324), as in step 7 of module M00001.

Propanoyl-CoA metabolism, propanoyl-CoA => succinyl-CoA (module M00741, partly present)
1. Propanoyl-CoA => (S)-Methylmalonyl-CoA. ATP + Propanoyl-CoA + HCO3- <=> ADP + Orthophosphate + (S)-Methylmalonyl-CoA (R01859, EC 6.4.1.3). Catalysed by propionyl-CoA carboxylase alpha subunit: Sare_4768; propionyl-CoA carboxylase beta subunit: Sare_0802; acetyl-CoA/propionyl-CoA/long-chain acyl-CoA carboxylase, biotin carboxylase, biotin carboxyl carrier protein: Sare_0792; acetyl-CoA/propionyl-CoA carboxylase carboxyl transferase subunit: Sare_3624.
2. (S)-Methylmalonyl-CoA => (R)-Methylmalonyl-CoA. (R)-Methylmalonyl-CoA <=> (S)-Methylmalonyl-CoA (R02765, EC 5.1.99.1). Catalysed by methylmalonyl-CoA/ethylmalonyl-CoA epimerase: Sare_2155, Sare_3993.
3. (R)-Methylmalonyl-CoA <=> Succinyl-CoA (R00833, EC 5.4.99.2). Catalysed by methylmalonyl-CoA mutase, N-terminal domain: Sare_0776.

Serine biosynthesis, glycerate-3P => serine (module M00020, partly present)
1. 3-Phospho-D-glycerate => 3-Phosphonooxypyruvate. 3-Phospho-D-glycerate + NAD+ <=> 3-Phosphonooxypyruvate + NADH + H+ (R01513, EC 1.1.1.95). Catalysed by D-3-phosphoglycerate dehydrogenase / 2-oxoglutarate reductase: Sare_0567, Sare_1126.
2. 3-Phosphonooxypyruvate => O-Phospho-L-serine. O-Phospho-L-serine + 2-Oxoglutarate <=> 3-Phosphonooxypyruvate + L-Glutamate (R04173, EC 2.6.1.52). Catalysed by phosphoserine aminotransferase: Sare_0510.
3. O-Phospho-L-serine => L-Serine. Reaction R00582. No gene is listed for this step.

Further reactions
Acetyl-CoA => Malonyl-CoA. ATP + Acetyl-CoA + HCO3- <=> ADP + Orthophosphate + Malonyl-CoA (R00742, EC 6.4.1.2). Catalysed by acetyl-CoA carboxylase, biotin carboxylase subunit: Sare_0031, Sare_2687; acetyl-CoA carboxylase biotin carboxyl carrier protein: Sare_2688, Sare_4093; acetyl-CoA/propionyl-CoA/long-chain acyl-CoA carboxylase, biotin carboxylase, biotin carboxyl carrier protein: Sare_0792; acetyl-CoA/propionyl-CoA carboxylase carboxyl transferase subunit: Sare_3624.
Acetoacetyl-CoA <=> Acetyl-CoA. 2 Acetyl-CoA <=> CoA + Acetoacetyl-CoA (R00238, EC 2.3.1.16, 2.3.1.9). Catalysed by acetyl-CoA C-acetyltransferase: Sare_0148, Sare_0851, Sare_2807, Sare_2812, Sare_2841, Sare_3991.
(2S)-Ethylmalonyl-CoA <=> (2R)-Ethylmalonyl-CoA (R09979, EC 5.1.99.1). Catalysed by methylmalonyl-CoA/ethylmalonyl-CoA epimerase: Sare_2155, Sare_3993.
(2R)-Ethylmalonyl-CoA <=> (2S)-Methylsuccinyl-CoA (R09292, EC 5.4.99.63). Catalysed by ethylmalonyl-CoA mutase: Sare_4003.
Hydrogen peroxide => Oxygen. 2 Hydrogen peroxide <=> Oxygen + 2 H2O (R00009, EC 1.11.1.6). Catalysed by catalase: Sare_2202.
Glycine => L-Serine. 5,10-Methylenetetrahydrofolate + Glycine + H2O <=> Tetrahydrofolate + L-Serine (R00945, EC 2.1.2.1). Catalysed by glycine hydroxymethyltransferase: Sare_2234.
(S)-Malate <=> Pyruvate. (S)-Malate + NAD+ <=> Pyruvate + CO2 + NADH + H+ (R00214, EC 1.1.1.38). Catalysed by malate dehydrogenase (oxaloacetate-decarboxylating): Sare_1406, Sare_4075.
Acetate => Acetyl-CoA. ATP + Acetate + CoA <=> AMP + Diphosphate + Acetyl-CoA (R00235, EC 6.2.1.1). Catalysed by acetyl-CoA synthetase: Sare_4434.
10-Formyltetrahydrofolate => 5,10-Methenyltetrahydrofolate. 5,10-Methenyltetrahydrofolate + H2O <=> 10-Formyltetrahydrofolate + H+ (R01655, EC 3.5.4.9). Catalysed by methylenetetrahydrofolate dehydrogenase (NADP+) / methenyltetrahydrofolate cyclohydrolase: Sare_0067, Sare_4175.
5,10-Methenyltetrahydrofolate => 5,10-Methylenetetrahydrofolate. 5,10-Methylenetetrahydrofolate + NADP+ <=> 5,10-Methenyltetrahydrofolate + NADPH (R01220, EC 1.5.1.5). Catalysed by methylenetetrahydrofolate dehydrogenase (NADP+) / methenyltetrahydrofolate cyclohydrolase: Sare_0067, Sare_4175.
5,10-Methylenetetrahydrofolate => 5-Methyltetrahydrofolate. 5-Methyltetrahydrofolate + NAD+ <=> 5,10-Methylenetetrahydrofolate + NADH + H+ (R07168, EC 1.5.1.54). Catalysed by methylenetetrahydrofolate reductase (NADH): Sare_3477.
3-Oxopropanoate => Acetyl-CoA. 3-Oxopropanoate + CoA + NAD+ <=> Acetyl-CoA + CO2 + NADH + H+ (R00705, EC 1.2.1.18, 1.2.1.27). Catalysed by malonate-semialdehyde dehydrogenase (acetylating) / methylmalonate-semialdehyde dehydrogenase: Sare_3214.
3-Oxopropanoate => Acetyl-CoA. 3-Oxopropanoate + CoA + NADP+ <=> Acetyl-CoA + CO2 + NADPH + H+ (R00706, EC 1.2.1.18). Catalysed by malonate-semialdehyde dehydrogenase (acetylating) / methylmalonate-semialdehyde dehydrogenase: Sare_3214.
O-Acetyl-L-serine + Hydrogen sulfide => L-Cysteine. O-Acetyl-L-serine + Hydrogen sulfide <=> L-Cysteine + Acetate (R00897, EC 2.5.1.47). Catalysed by cysteine synthase: Sare_4509.
D-Ribose 5-phosphate <=> 5-Phospho-alpha-D-ribose 1-diphosphate. ATP + D-Ribose 5-phosphate <=> AMP + 5-Phospho-alpha-D-ribose 1-diphosphate (R01049, EC 2.7.6.1). Catalysed by ribose-phosphate pyrophosphokinase: Sare_0733, Sare_4106.
2-Oxoglutarate <=> L-Glutamate. L-Glutamate + NADP+ + H2O <=> 2-Oxoglutarate + Ammonia + NADPH + H+ (R00248, EC 1.4.1.3). Catalysed by glutamate dehydrogenase (NAD(P)+): Sare_2957.
L-Glutamate => L-threo-3-Methylaspartate. L-threo-3-Methylaspartate <=> L-Glutamate (R00262, EC 5.4.99.1). Catalysed by methylaspartate mutase sigma subunit: Sare_2951; methylaspartate mutase epsilon subunit: Sare_2952.
Pyruvate => Acetyl-CoA. Pyruvate + CoA + NAD+ <=> Acetyl-CoA + CO2 + NADH + H+ (R00209, EC 1.2.1.104). Catalysed by pyruvate dehydrogenase E1 component: Sare_1114, Sare_3613; dihydrolipoyl dehydrogenase: Sare_3551; pyruvate dehydrogenase E2 component (dihydrolipoyllysine-residue acetyltransferase): Sare_3552.
Crotonoyl-CoA => Butanoyl-CoA. Butanoyl-CoA + NADP+ <=> Crotonoyl-CoA + NADPH + H+ (R09738, EC 1.3.1.86). Catalysed by crotonyl-CoA reductase: Sare_3994.
(S)-3-Hydroxybutanoyl-CoA <=> Acetoacetyl-CoA. (S)-3-Hydroxybutanoyl-CoA + NADP+ <=> Acetoacetyl-CoA + NADPH + H+ (R01976, EC 1.1.1.157). Catalysed by 3-hydroxybutyryl-CoA dehydrogenase: Sare_0172, Sare_4000, Sare_4006.
2-Oxoglutarate => Succinyl-CoA. 2-Oxoglutarate + CoA + NAD+ <=> Succinyl-CoA + CO2 + NADH + H+ (R08549, EC 1.2.1.105). Catalysed by dihydrolipoyl dehydrogenase: Sare_3551; multifunctional 2-oxoglutarate metabolism enzyme: Sare_4070.
alpha-D-Glucose 6-phosphate <=> beta-D-Fructose 6-phosphate (R02740, EC 5.3.1.9). Catalysed by glucose-6-phosphate isomerase: Sare_3318; glucose/mannose-6-phosphate isomerase: Sare_0900.
L-Serine => Ammonia + Pyruvate. L-Serine <=> Pyruvate + Ammonia (R00220, EC 4.3.1.17, 4.3.1.19). Catalysed by L-serine dehydratase: Sare_0518; threonine dehydratase: Sare_0865, Sare_4527.
D-Gluconic acid => 6-Phospho-D-gluconate. ATP + D-Gluconic acid <=> ADP + 6-Phospho-D-gluconate (R01737, EC 2.7.1.12). Catalysed by gluconokinase: Sare_3181.
Formaldehyde => Formate. S-(Hydroxymethyl)glutathione + NAD+ <=> S-Formylglutathione + NADH + H+ (R06983, EC 1.1.1.284). Catalysed by S-(hydroxymethyl)glutathione dehydrogenase / alcohol dehydrogenase: Sare_2799.
Links beta-D-Glucose and D-Glucono-1,5-lactone. beta-D-Glucose + NAD+ <=> D-Glucono-1,5-lactone + NADH + H+ (R01520, EC 1.1.1.47). Catalysed by glucose 1-dehydrogenase: Sare_0635.
D-Glucono-1,5-lactone => D-Gluconic acid. D-Glucono-1,5-lactone + H2O <=> D-Gluconic acid (R01519, EC 3.1.1.17). Catalysed by gluconolactonase: Sare_0633.
Links beta-D-Glucose and D-Glucono-1,5-lactone. beta-D-Glucose + NADP+ <=> D-Glucono-1,5-lactone + NADPH + H+ (R01521, EC 1.1.1.47). Catalysed by glucose 1-dehydrogenase: Sare_0635.

Other genes on the map
Sare_0462: Alcohol dehydrogenase GroES domain protein [K22969; EC 1.1.1.47]

Modules complete in this genome
Citrate cycle, first carbon oxidation, oxaloacetate => 2-oxoglutarate (M00010)
Citrate cycle, second carbon oxidation, 2-oxoglutarate => oxaloacetate (M00011)
Glycolysis, core module involving three-carbon compounds (M00002)
Pentose phosphate pathway (Pentose phosphate cycle) (M00004)
PRPP biosynthesis, ribose-5P => PRPP (M00005)
Pentose phosphate pathway, oxidative phase, glucose-6P => ribulose-5P (M00006)
Glycolysis (Embden-Meyerhof pathway), glucose => pyruvate (M00001)
Pentose phosphate pathway, non-oxidative phase, fructose-6P => ribose-5P (M00007)
Citrate cycle (TCA cycle, Krebs cycle) (M00009)
Glycine cleavage system (M00621)
Phosphate acetyltransferase-acetate kinase pathway, acetyl-CoA => acetate (M00579)
CAM (Crassulacean acid metabolism), dark (M00168)
Pyruvate oxidation, pyruvate => acetyl-CoA (M00307)
